AGORA2 Bifidobacterium dentium ATCC 27679: Terpenoid backbone biosynthesis
Organism: Bifidobacterium dentium ATCC 27679
15 reactions and 15 genes.

- Glyceraldehyde 3-phosphate + H+ + Pyruvate -> CO2 + 1-deoxy-D-xylulose 5-phosphate in the cytosol. 1-deoxy-D-xylulose 5-phosphate synthase (EC 4.1.3.37), encoded by 871562.3.48.peg.
- 1-deoxy-D-xylulose 5-phosphate + H+ + NADPH <-> 2-C-methyl-D-erythritol 4-phosphate + NADP+ in the cytosol. 1-deoxy-D-xylulose reductoisomerase, reversible (EC 1.1.1.267), encoded by HMPREF0168_RS01400 or WP_003841291.1.
- 2-C-methyl-D-erythritol 4-phosphate + CTP + H+ -> 4-(cytidine 5-diphospho)-2-C-methyl-D-erythritol + Diphosphate in the cytosol. 2-C-methyl-D-erythritol 4-phosphate cytidylyltransferase (EC 2.7.7.60), encoded by WP_034255913.1 or WP_034255774.1 or HMPREF0168_RS10445 or HMPREF0168_RS07535.
- 4-(cytidine 5-diphospho)-2-C-methyl-D-erythritol + ATP -> 2-phospho-4-(cytidine 5-diphospho)-2-C-methyl-D-erythritol + ADP + H+ in the cytosol. 4-(cytidine 5-diphospho)-2-C-methyl-D-erythritol kinase (EC 2.7.1.148), encoded by HMPREF0168_RS09420.
- 2-phospho-4-(cytidine 5-diphospho)-2-C-methyl-D-erythritol -> 2-C-methyl-D-erythritol 2,4-cyclodiphosphate + CMP in the cytosol. 2-C-methyl-D-erythritol 2,4-cyclodiphosphate synthase (EC 4.6.1.12), encoded by WP_003842167.1 or HMPREF0168_RS04750.
- 2-C-methyl-D-erythritol 2,4-cyclodiphosphate + NADH -> 1-hydroxy-2-methyl-2-(E)-butenyl 4-diphosphate + H2O + NAD+ in the cytosol. 2C-methyl-D-erythritol 2,4 cyclodiphosphate dehydratase (EC 1.17.7.1), encoded by HMPREF0168_RS01405.
- 1-hydroxy-2-methyl-2-(E)-butenyl 4-diphosphate + H+ + NADH -> Dimethylallyl diphosphate + H2O + NAD+ in the cytosol. 1-hydroxy-2-methyl-2-(E)-butenyl 4-diphosphate reductase (dmpp) (EC 1.17.1.2), encoded by WP_003841406.1 or HMPREF0168_RS01875.
- 1-hydroxy-2-methyl-2-(E)-butenyl 4-diphosphate + H+ + NADPH <-> Dimethylallyl diphosphate + H2O + NADP+ in the cytosol. 4-hydroxy-3-methylbut-2-enyl diphosphate reductase (NADP), reversible (EC 1.17.1.2), encoded by WP_003841406.1 or HMPREF0168_RS01875.
- Dimethylallyl diphosphate + Leachianone G <-> Diphosphate + Sophoraflavanone G in the cytosol. dimethylallyl-diphosphate:leachianone-G 2-dimethylallyltransferase, encoded by HMPREF0168_RS02100.
- Dimethylallyl diphosphate + Naringenin <-> Flavaprenin + Diphosphate in the cytosol. dimethylallyl-diphosphate:naringenin 8-dimethylallyltransferase, encoded by HMPREF0168_RS06845.
- 1-hydroxy-2-methyl-2-(E)-butenyl 4-diphosphate + H+ + NADH -> H2O + Isopentenyl diphosphate + NAD+ in the cytosol. 1-hydroxy-2-methyl-2-(E)-butenyl 4-diphosphate reductase (ipdp) (EC 1.17.1.2), encoded by HMPREF0168_RS01875 or WP_003841406.1.
- all-trans-Heptaprenyl diphosphate + Isopentenyl diphosphate -> all-trans-Octaprenyl diphosphate + Diphosphate in the cytosol. all-trans-Heptaprenyltransferase (EC 2.5.1.90), no gene assigned.
- all-trans-Hexaprenyl diphosphate + Isopentenyl diphosphate -> all-trans-Heptaprenyl diphosphate + Diphosphate in the cytosol. trans-hexaprenyltranstransferase (EC 2.5.1.30), no gene assigned.
- Farnesyl diphosphate + 3 Isopentenyl diphosphate -> all-trans-Hexaprenyl diphosphate + 3 Diphosphate in the cytosol. Hexaprenyl-pyrophosphate-synthase (EC 2.5.1.83), no gene assigned.
- 1-hydroxy-2-methyl-2-(E)-butenyl 4-diphosphate + H+ + NADPH -> H2O + Isopentenyl diphosphate + NADP+ in the cytosol. isopentenyl-diphosphateNAD(P)+ oxidoreductase (EC 1.17.1.2), encoded by HMPREF0168_RS01875 or WP_003841406.1.

Genes: HMPREF0168_RS09420, WP_003841406.1, HMPREF0168_RS01875, HMPREF0168_RS01400, WP_003841291.1, 871562.3.48.peg, HMPREF0168_RS02100, HMPREF0168_RS01405, WP_003842167.1, HMPREF0168_RS04750, WP_034255913.1, WP_034255774.1, HMPREF0168_RS10445, HMPREF0168_RS07535, HMPREF0168_RS06845